One subsystem of pair3_60-190GAP (csiro/PLUM), a genome-scale metabolic model of Pseudomonas aeruginosa PAO1: 17 reactions and 21 genes.
The model file names no subsystems; reactions are grouped by the subsystem or pathway that their identifiers have in BiGG, VMH, KEGG or MetaCyc, so a group may be only a fragment of its pathway.

- L-Alanine + ATP + tRNA(Ala) ⇌ L-Alanyl-tRNA(Ala) + AMP + Diphosphate in the cytosol. Alanyl-tRNA synthetase (EC 6.1.1.7), encoded by alaS.
- L-Arginine + ATP + tRNA(Arg) → AMP + L-Arginyl-tRNA(Arg) + Diphosphate in the cytosol. Arginyl-tRNA synthetase (EC 6.1.1.19), encoded by argS.
- L-Aspartate + ATP + tRNA(Asp) → AMP + L-Aspartyl-tRNA(Asp) + Diphosphate in the cytosol. Aspartyl-tRNA synthetase (EC 6.1.1.12, 6.1.1.23), encoded by aspS.
- ATP + L-Cysteine + tRNA(Cys) → AMP + L-Cysteinyl-tRNA(Cys) + Diphosphate in the cytosol. Cysteinyl-tRNA synthetase (EC 6.1.1.15, 6.1.1.16), encoded by cysS.
- ATP + Glycine + tRNA(Gly) → AMP + Glycyl-tRNA(Gly) + Diphosphate in the cytosol. Glycyl-tRNA synthetase (EC 6.1.1.14), encoded by glyQ and glyS.
- ATP + L-Histidine + tRNA(His) → AMP + L-Histidyl-tRNA(His) + Diphosphate in the cytosol. Histidyl-tRNA synthetase (EC 6.1.1.21), encoded by PA4939 or hisS.
- ATP + L-Isoleucine + tRNA(Ile) → AMP + L-Isoleucyl-tRNA(Ile) + Diphosphate in the cytosol. Isoleucyl-tRNA synthetase (EC 6.1.1.5), encoded by ileS.
- ATP + L-Leucine + tRNA(Leu) → AMP + L-Leucyl-tRNA(Leu) + Diphosphate in the cytosol. Leucyl-tRNA synthetase (EC 6.1.1.4), encoded by leuS.
- ATP + L-Lysine + tRNA(Lys) → AMP + L-Lysine-tRNA (Lys) + Diphosphate in the cytosol. Lysyl-tRNA synthetase (EC 6.1.1.6), encoded by lysS.
- ATP + L-Methionine + tRNA(Met) → AMP + L-Methionyl-tRNA (Met) + Diphosphate in the cytosol. Methionyl-tRNA synthetase (EC 6.1.1.10), encoded by metG.
- ATP + L-Phenylalanine + tRNA(Phe) → AMP + L-Phenylalanyl-tRNA(Phe) + Diphosphate in the cytosol. Phenylalanyl-tRNA synthetase (EC 6.1.1.20), encoded by pheS and pheT.
- ATP + L-Proline + tRNA(Pro) → AMP + Diphosphate + L-Prolyl-tRNA(Pro) in the cytosol. Prolyl-tRNA synthetase (EC 6.1.1.15), encoded by proS.
- ATP + L-Serine + tRNA(Ser) → AMP + Diphosphate + L-Seryl-tRNA(Ser) in the cytosol. Seryl-tRNA synthetase (EC 6.1.1.11), encoded by serS.
- ATP + L-Threonine + tRNA(Thr) → AMP + Diphosphate + L-Threonyl-tRNA(Thr) in the cytosol. Threonyl-tRNA synthetase (EC 6.1.1.3), encoded by thrS.
- ATP + tRNA(Trp) + L-Tryptophan → AMP + Diphosphate + L-Tryptophanyl-tRNA(Trp) in the cytosol. Tryptophanyl-tRNA synthetase (EC 6.1.1.2), encoded by trpS.
- ATP + tRNA(Tyr) + L-Tyrosine → AMP + Diphosphate + L-Tyrosyl-tRNA(Tyr) in the cytosol. Tyrosyl-tRNA synthetase (EC 6.1.1.1), encoded by tyrS or tyrZ.
- ATP + tRNA(Val) + L-Valine → AMP + Diphosphate + L-Valyl-tRNA(Val) in the cytosol. Valyl-tRNA synthetase (EC 6.1.1.9), encoded by valS.

Subsystem: tRNA charging